140 (SBRG/bigg_models): Murein Biosynthesis
Organism: an organism or community that the file does not name
15 reactions and 10 genes.

1. Murein polymerizing transglycosylase (MPTG)
   2 Undecaprenyl-diphospho-N-acetylmuramoyl-(N-acetylglucosamine)-L-ala-D-glu-meso-2,6-diaminopimeloyl-D-ala-D-ala [cytosol] -> 2 Undecaprenyl diphosphate [cytosol] + 2 H+ [cytosol] + two linked disacharide pentapeptide murein units (uncrosslinked, middle of chain) [periplasm]
   Genes: (ECO26_4484 and ECO26_1402) or (ECO26_0152 and ECO26_1402) or (ECO26_1402 and ECO26_3566)

2. Murein crosslinking transpeptidase 1A:(A2pm->D-ala) (periplasm) (MCTP1App)
   two linked disacharide pentapeptide murein units (uncrosslinked, middle of chain) -> D-Alanine + two disacharide linked murein units, pentapeptide crosslinked tetrapeptide (A2pm->D-ala) (middle of chain)  (periplasm)
   Genes: ECO26_0087 or ECO26_0709 or ECO26_0152 or ECO26_4484

3. Murein D,D-carboxypeptidase (murein5px4p) (periplasm) (MDDCP1pp), EC 3.4.16.4
   H2O + two disacharide linked murein units, pentapeptide crosslinked tetrapeptide (A2pm->D-ala) (middle of chain) -> D-Alanine + two disacharide linked murein units, tetrapeptide corsslinked tetrapeptide (A2pm->D-ala) (middle of chain)  (periplasm)
   Genes: ECO26_0706 or ECO26_4286 or ECO26_0966 or ECO26_2920

4. Murein L,D-carboxypeptidase (murein5px4p) (periplasm) (MLDCP1App), EC 3.4.17.13
   H2O + two disacharide linked murein units, pentapeptide crosslinked tetrapeptide (A2pm->D-ala) (middle of chain) -> two disacharide linked murein units, tripeptide crosslinked tetrapeptide (A2pm->D-ala) (middle of chain) + D-Alanyl-D-alanine  (periplasm)

5. Murein crosslinking transpeptidase 1B:(A2pm->A2pm) (periplasm) (MCTP1Bpp)
   two linked disacharide pentapeptide murein units (uncrosslinked, middle of chain) -> two disacharide linked murein units, pentapeptide corsslinked tripeptide (A2pm->A2pm) (middle of chain) + D-Alanyl-D-alanine  (periplasm)
   Genes: ECO26_0152 or ECO26_4484

6. Murein L,D-carboxypeptidase (murein5px3p) (periplasm) (MLDCP3App), EC 3.4.17.13
   two disacharide linked murein units, pentapeptide corsslinked tripeptide (A2pm->A2pm) (middle of chain) + H2O -> two disacharide linked murein units, tripeptide crosslinked tripeptide (A2pm->A2pm) (middle of chain) + D-Alanyl-D-alanine  (periplasm)

7. Murein D,D-carboxypeptidase (murein5p5p) (periplasm) (MDDCP3pp), EC 3.4.16.4
   two linked disacharide pentapeptide murein units (uncrosslinked, middle of chain) + H2O -> D-Alanine + two linked disacharide pentapeptide and tetrapeptide murein units (uncrosslinked, middle of chain)  (periplasm)
   Genes: ECO26_0706 or ECO26_4286 or ECO26_0966 or ECO26_2920

8. Murein D,D-carboxypeptidase (murein5p4p) (periplasm) (MDDCP4pp), EC 3.4.16.4
   two linked disacharide pentapeptide and tetrapeptide murein units (uncrosslinked, middle of chain) + H2O -> D-Alanine + two linked disacharide tetrapeptide murein units (uncrosslinked, middle of chain)  (periplasm)
   Genes: ECO26_0706 or ECO26_4286 or ECO26_0966 or ECO26_2920

9. Murein L,D-carboxypeptidase (murein4p4p) (periplasm) (MLDCP1Bpp), EC 3.4.17.13
   two linked disacharide tetrapeptide murein units (uncrosslinked, middle of chain) + H2O -> D-Alanine + two linked disacharide tetrapeptide and tripeptide murein units (uncrosslinked, middle of chain)  (periplasm)

10. Murein L,D-carboxypeptidase (murein4p3p) (periplasm) (MLDCP2Bpp), EC 3.4.17.13
   H2O + two linked disacharide tetrapeptide and tripeptide murein units (uncrosslinked, middle of chain) -> two linked disacharide tripeptide murein units (uncrosslinked, middle of chain) + D-Alanine  (periplasm)

11. Murein L,D-carboxypeptidase (murein5p5p) (periplasm) (MLDCP2App), EC 3.4.17.13
   H2O + two linked disacharide pentapeptide murein units (uncrosslinked, middle of chain) -> two linked disacharide pentapeptide and tripeptide murein units (uncrosslinked, middle of chain) + D-Alanyl-D-alanine  (periplasm)

12. Murein D,D-carboxypeptidase (murein5p3p) (periplasm) (MDDCP5pp), EC 3.4.16.4
   two linked disacharide pentapeptide and tripeptide murein units (uncrosslinked, middle of chain) + H2O -> D-Alanine + two linked disacharide tetrapeptide and tripeptide murein units (uncrosslinked, middle of chain)  (periplasm)
   Genes: ECO26_0706 or ECO26_4286 or ECO26_0966 or ECO26_2920

13. Murein polymerizing transglycosylase 2 (three linked units) (MPTG2)
   two linked disacharide pentapeptide murein units (uncrosslinked, middle of chain) [periplasm] + Undecaprenyl-diphospho-N-acetylmuramoyl-(N-acetylglucosamine)-L-ala-D-glu-meso-2,6-diaminopimeloyl-D-ala-D-ala [cytosol] -> three linked disacharide pentapeptide murein units (uncrosslinked, middle of chain) [periplasm] + Undecaprenyl diphosphate [cytosol] + H+ [cytosol]
   Genes: (ECO26_4484 and ECO26_1402) or (ECO26_0152 and ECO26_1402) or (ECO26_1402 and ECO26_3566)

14. Murein crosslinking transpeptidase 1A:(A2pm->D-ala) (periplasm) (MCTP2App)
   three linked disacharide pentapeptide murein units (uncrosslinked, middle of chain) -> three disacharide linked murein units (pentapeptide crosslinked tetrapeptide (A2pm->D-ala) tetrapeptide corsslinked tetrapeptide (A2pm->D-ala)) (middle of chain) + 2 D-Alanine  (periplasm)
   Genes: ECO26_0087 or ECO26_0709 or ECO26_4484 or ECO26_0152

15. Murein D,D-carboxypeptidase (murein5px4px4p) (periplasm) (MDDCP2pp), EC 3.4.16.4
   H2O + three disacharide linked murein units (pentapeptide crosslinked tetrapeptide (A2pm->D-ala) tetrapeptide corsslinked tetrapeptide (A2pm->D-ala)) (middle of chain) -> D-Alanine + three disacharide linked murein units (tetrapeptide crosslinked tetrapeptide (A2pm->D-ala) & tetrapeptide corsslinked tetrapeptide (A2pm->D-ala)) (middle of chain)  (periplasm)
   Genes: ECO26_0706 or ECO26_4286 or ECO26_0966 or ECO26_2920